Rhodosporidium toruloides-GEM_v1.3.0 (ranaabarghout/kinGEMs): Carbon metabolism
Organism: Rhodotorula toruloides NP11
102 reactions and 88 genes.
The model file names no subsystems; reactions are grouped by the subsystem or pathway that their identifiers have in BiGG, VMH, KEGG or MetaCyc, so a group may be only a fragment of its pathway.

- acetate + ATP + CoA -> acetyl-CoA + AMP + diphosphate in the mitochondrion. acetyl-CoA synthetase (EC 6.2.1.1), encoded by RHTO_08027. Included by getModelFromHomology
- 2 acetyl-CoA -> acetoacetyl-CoA + CoA in the mitochondrion. acetyl-CoA C-acetyltransferase (EC 2.3.1.9), encoded by RHTO_02048. Included by getModelFromHomology
- acetyl-CoA + H2O + oxaloacetate -> citrate + CoA + H+ in the mitochondrion. citrate synthase (EC 2.3.3.1), encoded by RHTO_06406. Manual curation
- citrate -> cis-aconitate + H2O in the mitochondrion. citrate to cis-aconitate(3-) (EC 4.2.1.3), encoded by RHTO_00539 or RHTO_08030. Included by getModelFromHomology
- cis-aconitate + H2O -> isocitrate in the mitochondrion. cis-aconitate(3-) to isocitrate (EC 4.2.1.3), encoded by RHTO_00539 or RHTO_08030. Included by getModelFromHomology
- isocitrate + NAD -> 2-oxoglutarate + CO2 + NADH in the mitochondrion. isocitrate dehydrogenase (NAD+) (EC 1.1.1.41), encoded by RHTO_01289 or RHTO_01290. Manual curation
- 2-oxoglutarate + L-alanine -> L-glutamate + pyruvate in the mitochondrion. L-alanine transaminase (EC 2.6.1.2), encoded by RHTO_04103. Included by getModelFromHomology
- L-glutamate + oxaloacetate -> 2-oxoglutarate + L-aspartate in the mitochondrion. aspartate transaminase (EC 2.6.1.1), encoded by RHTO_01027. Included by getModelFromHomology
- 2-oxoglutarate + erythro-4-hydroxy-L-glutamic acid -> 4-hydroxy-2-oxoglutarate + L-glutamate in the mitochondrion. L-erythro-4-hydroxyglutamate:2-oxoglutarate aminotransferase (EC 2.6.1.1), encoded by RHTO_01027. Included by getModelFromHomology
- 2-oxoglutarate + H+ + lipoamide -> CO2 + S(8)-succinyldihydrolipoamide in the mitochondrion. oxoglutarate dehydrogenase (lipoamide) (EC 1.2.4.2, 1.8.1.4, 2.3.1.61), encoded by RHTO_02312 and RHTO_07893 and RHTO_07860. Included by getModelFromHomology
- CoA + S(8)-succinyldihydrolipoamide -> dihydrolipoamide + succinyl-CoA in the mitochondrion. oxoglutarate dehydrogenase (dihydrolipoamide S-succinyltransferase) (EC 1.2.4.2, 1.8.1.4, 2.3.1.61), encoded by RHTO_02312 and RHTO_07893 and RHTO_07860. Included by getModelFromHomology
- dihydrolipoamide + NAD -> H+ + lipoamide + NADH in the mitochondrion. glycine-cleavage complex (lipoamide) (EC 1.2.4.2, 1.4.4.2, 1.8.1.4, 2.1.2.10, 2.3.1.61), encoded by (RHTO_02312 and RHTO_07893 and RHTO_04225) or (RHTO_02312 and RHTO_07893 and RHTO_07860) or (RHTO_02808 and RHTO_01709 and RHTO_07893 and RHTO_06925) or RHTO_07860. Included by getModelFromHomology
- H+ + L-glycine + lipoamide -> CO2 + S(8)-aminomethyldihydrolipoamide in the mitochondrion. glycine-cleavage complex (lipoamide) (EC 1.4.4.2, 1.8.1.4, 2.1.2.10), encoded by RHTO_02808 and RHTO_01709 and RHTO_07893 and RHTO_06925. Included by getModelFromHomology
- S(8)-aminomethyldihydrolipoamide + THF -> 5,10-methylenetetrahydrofolate + ammonium + dihydrolipoamide in the mitochondrion. glycine-cleavage system (lipoamide) (EC 1.4.4.2, 1.8.1.4, 2.1.2.10), encoded by RHTO_02808 and RHTO_01709 and RHTO_07893 and RHTO_06925. Included by getModelFromHomology
- ADP + phosphate + succinyl-CoA -> ATP + CoA + succinate in the mitochondrion. succinate-CoA ligase (ADP-forming) (EC 6.2.1.5), encoded by RHTO_05264 and RHTO_01205. Included by getModelFromHomology
- succinate + ubiquinone-6 -> fumarate + ubiquinol-6 in the mitochondrion. succinate dehydrogenase (ubiquinone-6) (EC 1.3.5.1), encoded by RHTO_00723 and RHTO_05714 and RHTO_00534 and RHTO_06068. Included by getModelFromHomology
- fumarate + H2O -> (S)-malate in the mitochondrion. fumarase (EC 4.2.1.2), encoded by RHTO_05746. Included by getModelFromHomology
- (S)-malate + NAD -> H+ + NADH + oxaloacetate in the mitochondrion. malate dehydrogenase (EC 1.1.1.37), encoded by RHTO_04363. Included by getModelFromHomology
- H2O + oxaloacetate + propionyl-CoA -> 2-methylcitrate + CoA + H+ in the mitochondrion. 2-methylcitrate synthase (EC 2.3.3.1), encoded by RHTO_06409. Included by getModelFromHomology
- (S)-malate + NAD -> CO2 + NADH + pyruvate in the mitochondrion. malic enzyme (NAD) (EC 1.1.1.38), encoded by RHTO_07218. Included by getModelFromHomology
- CoA + NAD + pyruvate -> acetyl-CoA + CO2 + NADH in the mitochondrion. pyruvate dehydrogenase (EC 1.2.4.1, 1.8.1.4, 2.3.1.12), encoded by RHTO_07250 and RHTO_01852 and RHTO_07893 and RHTO_01754 and RHTO_03543. Included by getModelFromHomology
- (S)-malate + NADP(+) -> CO2 + NADPH + pyruvate in the mitochondrion. malic enzyme (NADP) (EC 1.1.1.38), encoded by RHTO_07218. Included by getModelFromHomology
- isocitrate + NADP(+) -> 2-oxoglutarate + CO2 + NADPH in the mitochondrion. isocitrate dehydrogenase (EC 1.1.1.42), encoded by RHTO_04315. Included by getModelFromHomology
- acetate + ATP + CoA -> acetyl-CoA + AMP + diphosphate in the nucleus. acetyl-CoA synthetase nuclear (EC 6.2.1.1), encoded by RHTO_08027. Included by getModelFromHomology
- 2-methylbutanal + H+ + NADH -> 2-methylbutanol + NAD in the cytoplasm. aldehyde dehydrogenase (2-methylbutanol, NAD) (EC 1.1.1.-, 1.1.1.1, 1.1.1.284), encoded by RHTO_03062 or RHTO_03098 or RHTO_03559. Included by getModelFromHomology
- H+ + NADH + phenylacetaldehyde -> 2-phenylethanol + NAD in the cytoplasm. aldehyde dehydrogenase (2-phenylethanol, NAD) (EC 1.1.1.-, 1.1.1.1, 1.1.1.284), encoded by RHTO_03062 or RHTO_03098 or RHTO_03559. Included by getModelFromHomology
- 3-methylbutanal + H+ + NADH -> isoamylol + NAD in the cytoplasm. aldehyde dehydrogenase (isoamyl alcohol, NAD) (EC 1.1.1.-, 1.1.1.1, 1.1.1.284), encoded by RHTO_03062 or RHTO_03098 or RHTO_03559. Included by getModelFromHomology
- H+ + isobutyraldehyde + NADH -> isobutanol + NAD in the cytoplasm. aldehyde dehydrogenase (isobutyl alcohol, NAD) (EC 1.1.1.-, 1.1.1.1, 1.1.1.284), encoded by RHTO_03062 or RHTO_03098 or RHTO_03559. Included by getModelFromHomology
- H+ + indol-3-ylacetaldehyde + NADH -> NAD + tryptophol in the cytoplasm. aldehyde dehydrogenase (tryptophol, NAD) (EC 1.1.1.-, 1.1.1.1, 1.1.1.284), encoded by RHTO_03062 or RHTO_03098 or RHTO_03559. Included by getModelFromHomology
- 2 hydrogen peroxide -> 2 H2O + oxygen in the cytoplasm. catalase (EC 1.11.1.6), encoded by RHTO_01370. Included by getModelFromHomology
- 2 hydrogen peroxide -> 2 H2O + oxygen in the peroxisome. catalase (EC 1.11.1.6), encoded by RHTO_01370 or RHTO_02929. Included by getModelFromHomology
- citrate -> cis-aconitate + H2O in the cytoplasm. citrate to cis-aconitate(3-), cytoplasmic (EC 4.2.1.3), encoded by RHTO_00539 or RHTO_08030. Included by getModelFromHomology
- cis-aconitate + H2O -> isocitrate in the cytoplasm. cis-aconitate(3-) to isocitrate (EC 4.2.1.3), encoded by RHTO_00539 or RHTO_08030. Included by getModelFromHomology
- isocitrate + NADP(+) -> 2-oxoglutarate + CO2 + NADPH in the cytoplasm. isocitrate dehydrogenase (NADP) (EC 1.1.1.42), encoded by RHTO_04315. Included by getModelFromHomology
- 2-oxoglutarate + L-aspartate -> L-glutamate + oxaloacetate in the cytoplasm. aspartate transaminase (EC 2.6.1.1), encoded by RHTO_00425. Included by getModelFromHomology
- 3-phospho-hydroxypyruvate + L-glutamate -> 2-oxoglutarate + 3-phospho-serine in the cytoplasm. phosphoserine transaminase (EC 2.6.1.52), encoded by RHTO_03027. Included by getModelFromHomology
- 2-oxoglutarate + erythro-4-hydroxy-L-glutamic acid -> 4-hydroxy-2-oxoglutarate + L-glutamate in the cytoplasm. L-erythro-4-hydroxyglutamate:2-oxoglutarate aminotransferase (EC 2.6.1.1), encoded by RHTO_00425. Included by getModelFromHomology
- 3-phospho-serine + H2O -> L-serine + phosphate in the cytoplasm. phosphoserine phosphatase (L-serine) (EC 3.1.3.3), encoded by RHTO_03868. Identified from homology, manual curation
- L-serine + THF -> 5,10-methylenetetrahydrofolate + H2O + L-glycine in the cytoplasm. glycine hydroxymethyltransferase (EC 2.1.2.1), encoded by RHTO_04131. Included by getModelFromHomology
- 5,10-methylenetetrahydrofolate + 2 H+ + NADPH -> 5-methyltetrahydrofolate + NADP(+) in the cytoplasm. 5,10-methylenetetrahydrofolate reductase (NADPH) (EC 1.5.1.20), encoded by RHTO_03105 or RHTO_04196. Included by getModelFromHomology
- D-glucose 6-phosphate + NADP(+) -> 6-O-phosphono-D-glucono-1,5-lactone + H+ + NADPH in the cytoplasm. glucose 6-phosphate dehydrogenase (EC 1.1.1.49), encoded by RHTO_07853. Included by getModelFromHomology
- 6-O-phosphono-D-glucono-1,5-lactone + H2O -> 6-phospho-D-gluconate + H+ in the cytoplasm. 6-phosphogluconolactonase (EC 3.1.1.31), encoded by RHTO_07939. Included by getModelFromHomology
- 6-phospho-D-gluconate + NADP(+) -> CO2 + D-ribulose 5-phosphate + NADPH in the cytoplasm. phosphogluconate dehydrogenase (EC 1.1.1.44), encoded by RHTO_02788. Included by getModelFromHomology
- D-ribulose 5-phosphate -> ribose-5-phosphate in the cytoplasm. ribose-5-phosphate isomerase (EC 5.3.1.6), encoded by RHTO_06311. Included by getModelFromHomology
- ATP + ribose-5-phosphate -> AMP + H+ + PRPP in the cytoplasm. phosphoribosylpyrophosphate synthetase (EC 2.7.6.1), encoded by RHTO_02591 or RHTO_04328. Included by getModelFromHomology
- D-xylulose 5-phosphate + ribose-5-phosphate -> glyceraldehyde 3-phosphate + sedoheptulose 7-phosphate in the cytoplasm. transketolase 1 (EC 2.2.1.1), encoded by RHTO_03248 or RHTO_03251. Included by getModelFromHomology
- glyceraldehyde 3-phosphate + NAD + phosphate -> 1,3-bisphospho-D-glycerate + H+ + NADH in the cytoplasm. glyceraldehyde-3-phosphate dehydrogenase (EC 1.2.1.12), encoded by RHTO0S_19e00408g or RHTO_01292 or RHTO_03746. Included by getModelFromHomology
- 1,3-bisphospho-D-glycerate -> 2,3-bisphospho-D-glyceric acid + H+ in the cytoplasm. diphosphoglyceromutase (EC 5.4.2.11), encoded by RHTO_07773. Included by getModelFromHomology
- 1,3-bisphospho-D-glycerate + ADP -> 3-phosphonato-D-glycerate(3-) + ATP in the cytoplasm. phosphoglycerate kinase (EC 2.7.2.3), encoded by RHTO0S_30e00254g or RHTO_00033. Included by getModelFromHomology
- 3-phosphonato-D-glycerate(3-) + NAD -> 3-phospho-hydroxypyruvate + H+ + NADH in the cytoplasm. phosphoglycerate dehydrogenase (EC 1.1.1.399, 1.1.1.95), encoded by RHTO_00279 or RHTO_07093. Included by getModelFromHomology
- 3-phosphonato-D-glycerate(3-) -> 2-phospho-D-glyceric acid in the cytoplasm. phosphoglycerate mutase (EC 5.4.2.11), encoded by RHTO_04793 or RHTO_07535 or RHTO_07773. Included by getModelFromHomology
- 2-phospho-D-glyceric acid -> H2O + phosphoenolpyruvate in the cytoplasm. enolase (EC 4.2.1.11), encoded by RHTO_00323. Included by getModelFromHomology
- ADP + H+ + phosphoenolpyruvate -> ATP + pyruvate in the cytoplasm. pyruvate kinase (EC 2.7.1.40), encoded by RHTO_01610. Included by getModelFromHomology
- ATP + bicarbonate + pyruvate -> ADP + H+ + oxaloacetate + phosphate in the cytoplasm. pyruvate carboxylase (EC 6.4.1.1), encoded by RHTO_01350 or RHTO_01732 or RHTO_02628. Included by getModelFromHomology
- ATP + oxaloacetate -> ADP + CO2 + phosphoenolpyruvate in the cytoplasm. phosphoenolpyruvate carboxykinase (EC 4.1.1.49), encoded by RHTO_07480. Included by getModelFromHomology
- glyceraldehyde 3-phosphate + sedoheptulose 7-phosphate -> D-erythrose 4-phosphate + D-fructose 6-phosphate in the cytoplasm. transaldolase (EC 2.2.1.2), encoded by RHTO_06955. Included by getModelFromHomology
- D-erythrose 4-phosphate + D-xylulose 5-phosphate -> D-fructose 6-phosphate + glyceraldehyde 3-phosphate in the cytoplasm. transketolase 2 (EC 2.2.1.1), encoded by RHTO_03248 or RHTO_03251. Included by getModelFromHomology
- ATP + D-fructose 6-phosphate -> ADP + D-fructose 1,6-bisphosphate + H+ in the cytoplasm. phosphofructokinase (EC 2.7.1.11), encoded by RHTO_00494. Included by getModelFromHomology
- D-fructose 1,6-bisphosphate + H2O -> D-fructose 6-phosphate + phosphate in the cytoplasm. fructose-bisphosphatase (EC 3.1.3.11), encoded by RHTO_03046. Included by getModelFromHomology
- D-fructose 1,6-bisphosphate -> dihydroxyacetone phosphate + glyceraldehyde 3-phosphate in the cytoplasm. fructose-bisphosphate aldolase (EC 4.1.2.13), encoded by RHTO_03043. Included by getModelFromHomology
- dihydroxyacetone phosphate -> glyceraldehyde 3-phosphate in the cytoplasm. triose-phosphate isomerase (EC 5.3.1.1), encoded by RHTO_01329. Included by getModelFromHomology
- ATP + sedoheptulose 7-phosphate -> ADP + H+ + sedoheptulose 1,7-bisphosphate in the cytoplasm. phosphofructokinase (s7p) (EC 2.7.1.11), encoded by RHTO_00494. Included by getModelFromHomology
- sedoheptulose 1,7-bisphosphate -> D-erythrose 4-phosphate + dihydroxyacetone phosphate in the cytoplasm. sedoheptulose 1,7-bisphosphate D-glyceraldehyde-3-phosphate-lyase (EC 4.1.2.13), encoded by RHTO_03043. Included by getModelFromHomology
- sedoheptulose 1,7-bisphosphate -> phosphate + sedoheptulose 7-phosphate in the cytoplasm. sedoheptulose bisphosphatase (EC 3.1.3.37), encoded by RHTO_05036. Included by getModelFromHomology
- D-ribulose 5-phosphate -> D-xylulose 5-phosphate in the cytoplasm. ribulose 5-phosphate 3-epimerase (EC 5.1.3.1), encoded by RHTO_05984. Included by getModelFromHomology
- L-serine -> ammonium + pyruvate in the cytoplasm. L-serine deaminase (EC 4.3.1.17, 4.3.1.19), encoded by RHTO_04169. Included by getModelFromHomology
- isocitrate -> glyoxylate + succinate in the cytoplasm. isocitrate lyase (EC 4.1.3.1, 4.1.3.30), encoded by RHTO_03507 or RHTO_05768. Included by getModelFromHomology
- glyoxylate + L-alanine -> L-glycine + pyruvate in the cytoplasm. alanine glyoxylate aminotransferase (EC 2.6.1.44), encoded by RHTO_05191. Included by getModelFromHomology
- acetyl-CoA + glyoxylate + H2O -> (S)-malate + CoA + H+ in the cytoplasm. malate synthase (EC 2.3.3.9), encoded by RHTO_01459. Included by getModelFromHomology
- (S)-malate + NAD -> H+ + NADH + oxaloacetate in the cytoplasm. malate dehydrogenase, cytoplasmic (EC 1.1.1.37), encoded by RHTO_03745. Included by getModelFromHomology
- hydrogen sulfide + O-acetyl-L-serine -> acetate + H+ + L-cysteine in the cytoplasm. cysteine synthase (EC 2.5.1.47, 2.5.1.49), encoded by RHTO_02616. Included by getModelFromHomology
- acetate + ATP + CoA -> acetyl-CoA + AMP + diphosphate in the cytoplasm. acetyl-CoA synthetase (EC 6.2.1.1), encoded by RHTO_08027. Included by getModelFromHomology
- 2 acetyl-CoA -> acetoacetyl-CoA + CoA in the cytoplasm. acetyl-CoA C-acetyltransferase (EC 2.3.1.9), encoded by RHTO_02048. Included by getModelFromHomology
- D-fructose 1-phosphate -> D-glyceraldehyde + dihydroxyacetone phosphate in the cytoplasm. D-fructose 1-phosphate D-glyceraldehyde-3-phosphate-lyase (EC 4.1.2.13), encoded by RHTO_03043. Included by getModelFromHomology
- ATP + glycerone -> ADP + dihydroxyacetone phosphate + H+ in the cytoplasm. dihydroxyacetone kinase (EC 2.7.1.28, 2.7.1.29), encoded by RHTO_04669. Included by getModelFromHomology
- fumarate + H2O -> (S)-malate in the cytoplasm. fumarase, cytoplasmic (EC 4.2.1.2), encoded by RHTO_05746. Included by getModelFromHomology
- L-serine + THF -> 5,10-methylenetetrahydrofolate + H2O + L-glycine in the mitochondrion. glycine hydroxymethyltransferase (EC 2.1.2.1), encoded by RHTO_04131. Included by getModelFromHomology
- L-glycine + NAD + THF -> 5,10-methylenetetrahydrofolate + ammonium + CO2 + NADH in the mitochondrion. glycine cleavage system (EC 1.4.4.2, 1.8.1.4, 2.1.2.10), encoded by RHTO_02808 and RHTO_01709 and RHTO_07893 and RHTO_06925. Included by getModelFromHomology
- H+ + L-glycine + lipoylprotein -> CO2 + S(8)-aminomethyldihydrolipoylprotein in the mitochondrion. glycine-cleavage complex (lipoylprotein) (EC 1.4.4.2, 1.8.1.4, 2.1.2.10), encoded by RHTO_02808 and RHTO_01709 and RHTO_07893 and RHTO_06925. Included by getModelFromHomology
- S(8)-aminomethyldihydrolipoylprotein + THF -> 5,10-methylenetetrahydrofolate + ammonium + dihydrolipoylprotein in the mitochondrion. glycine-cleavage complex (lipoylprotein) (EC 1.4.4.2, 1.8.1.4, 2.1.2.10), encoded by RHTO_02808 and RHTO_01709 and RHTO_07893 and RHTO_06925. Included by getModelFromHomology
- dihydrolipoylprotein + NAD -> H+ + lipoylprotein + NADH in the mitochondrion. glycine-cleavage complex (lipoylprotein) (EC 1.4.4.2, 1.8.1.4, 2.1.2.10), encoded by RHTO_02808 and RHTO_01709 and RHTO_07893 and RHTO_06925. Included by getModelFromHomology
- ATP + D-fructose -> ADP + D-fructose 6-phosphate + H+ in the cytoplasm. hexokinase (D-fructose:ATP) (EC 2.7.1.1), encoded by RHTO_06072 or RHTO_06870. Included by getModelFromHomology
- ATP + D-glucose -> ADP + D-glucose 6-phosphate + H+ in the cytoplasm. hexokinase (D-glucose:ATP) (EC 2.7.1.1, 2.7.1.2), encoded by RHTO_06072 or RHTO_06870. Included by getModelFromHomology
- D-glucose 6-phosphate -> D-fructose 6-phosphate in the cytoplasm. glucose-6-phosphate isomerase (EC 5.3.1.9), encoded by RHTO_04058. Included by getModelFromHomology
- ATP + D-mannose -> ADP + D-mannose 6-phosphate + H+ in the cytoplasm. hexokinase (D-mannose:ATP) (EC 2.7.1.1), encoded by RHTO_06072 or RHTO_06870. Included by getModelFromHomology
- isocitrate + NADP(+) -> 2-oxoglutarate + CO2 + NADPH in the peroxisome. isocitrate dehydrogenase (NADP+), peroxisomal (EC 1.1.1.42), encoded by RHTO_04315. Included by getModelFromHomology
- 2-oxoglutarate + L-aspartate -> L-glutamate + oxaloacetate in the peroxisome. aspartate transaminase (EC 2.6.1.1), encoded by RHTO_00425. Included by getModelFromHomology
- 3-(4-hydroxyphenyl)pyruvate + L-glutamate -> 2-oxoglutarate + L-tyrosine in the peroxisome. tyrosine transaminase (EC 2.6.1.1), encoded by RHTO_00425. Included by getModelFromHomology
- 2-oxoglutarate + erythro-4-hydroxy-L-glutamic acid -> 4-hydroxy-2-oxoglutarate + L-glutamate in the peroxisome. L-erythro-4-hydroxyglutamate:2-oxoglutarate aminotransferase (EC 2.6.1.1), encoded by RHTO_00425. Included by getModelFromHomology
- acetyl-CoA + H2O + oxaloacetate -> citrate + CoA + H+ in the peroxisome. citrate synthase, peroxisomal (EC 2.3.3.16), encoded by RHTO_07345. Manual curation
- ATP + CoA + itaconate -> ADP + itaconyl-CoA + phosphate in the mitochondrion. itaconate-CoA ligase (ADP-forming) (EC 6.2.1.5), encoded by RHTO_05264 and RHTO_01205. Included by getModelFromHomology
- L-threonine -> 2-oxobutanoate + ammonium in the cytoplasm. L-threonine deaminase (EC 4.3.1.17, 4.3.1.19), encoded by RHTO_04169. Included by getModelFromHomology
- L-threonine -> 2-oxobutanoate + ammonium in the mitochondrion. L-threonine deaminase (EC 4.3.1.19), encoded by RHTO_06004. Included by getModelFromHomology
- acetyl-CoA + glyoxylate + H2O -> (S)-malate + CoA + H+ in the peroxisome. malate synthase (EC 2.3.3.9), encoded by RHTO_01459. Included by getModelFromHomology
- (S)-malate + NAD -> H+ + NADH + oxaloacetate in the peroxisome. malate dehydrogenase, peroxisomal (EC 1.1.1.37), encoded by RHTO_03745. Included by getModelFromHomology
- (2S,3R)-3-hydroxybutane-1,2,3-tricarboxylic acid -> pyruvate + succinate in the mitochondrion. methylisocitrate lyase (EC 4.1.3.30), encoded by RHTO_03507 or RHTO_05768. Included by getModelFromHomology
- methanethiol + O-acetyl-L-homoserine -> acetate + H+ + L-methionine in the cytoplasm. O-acetylhomoserine (thiol)-lyase (EC 2.5.1.47, 2.5.1.49), encoded by RHTO_02616. Included by getModelFromHomology
- hydrogen sulfide + O-acetyl-L-homoserine -> acetate + H+ + L-homocysteine in the cytoplasm. O-acetylhomoserine (thiol)-lyase (EC 2.5.1.47, 2.5.1.49), encoded by RHTO_02616. Included by getModelFromHomology
- 5,10-methenyl-THF + H2O -> 5-formyltetrahydrofolic acid + H+ in the mitochondrion. tetrahydrofolate aminomethyltransferase (EC 1.4.4.2, 1.8.1.4, 2.1.2.10), encoded by RHTO_02808 and RHTO_01709 and RHTO_07893 and RHTO_06925. Included by getModelFromHomology
- formaldehyde + glutathione + NAD -> H+ + NADH + S-formylglutathione in the cytoplasm. formaldehyde dehydrogenase (EC 1.1.1.-, 1.1.1.1, 1.1.1.284), encoded by RHTO_03559. Included by getModelFromHomology
- H2O + S-formylglutathione -> formate + glutathione + H+ in the cytoplasm. S-formylglutathione hydralase (EC 3.1.2.12), encoded by RHTO_04109. Included by getModelFromHomology
- formate + NAD -> CO2 + NADH in the cytoplasm. formate dehydrogenase (EC 1.2.1.2), encoded by RHTO_06042. Included by getModelFromHomology